Transport reactions in Homo sapiens (part 19 of 21)
Subsystem of blankName (saracardoso/Metabolic_Models), a genome-scale metabolic model of Homo sapiens. It holds 4034 reactions and 586 genes.

3547. Cholesterol Intracellular Transport
   cholesterol [endoplasmic reticulum] -> cholesterol [mitochondria]
   Evidence: PMID 12370263, 12770731 Closed in the default model.

3548. ATP-Binding Cassette (ABC) Tcdb:3.A.1.204.5
   ATP [endoplasmic reticulum] + cholesterol [endoplasmic reticulum] + H2O [endoplasmic reticulum] -> ADP [endoplasmic reticulum] + cholesterol [extracellular] + H+ [endoplasmic reticulum] + Pi [endoplasmic reticulum]
   Genes: ABCG5 and ABCG8
   Evidence: PMID 15209530 Closed in the default model.

3549. MAR01916
   cholesterol [cytosol] -> cholesterol [Golgi apparatus]
   Genes: HDLBP or NPC1 Closed in the default model.

3550. MAR08661
   ATP [cytosol] + cholesterol [Golgi apparatus] + H2O [cytosol] -> ADP [cytosol] + cholesterol [cytosol] + H+ [cytosol] + Pi [cytosol]
   Genes: ABCA1 Closed in the default model.

3551. MAR01530
   cholesterol [cytosol] -> cholesterol [endoplasmic reticulum] Closed in the default model.

3552. MAR04321
   fructose [cytosol] <-> fructose [extracellular]
   Genes: SLC2A9 or SLC2A11 or SLC2A8 or SLC2A5 or SLC2A2 or SLC2A7
   Evidence: PMID 12750891

3553. MAR08872
   fructose [extracellular] + Na+ [extracellular] -> fructose [cytosol] + Na+ [cytosol]
   Genes: SLC5A9 Closed in the default model.

3554. MAR04844, EC 2.3.1.85
   adenosine [cytosol] + inosine [extracellular] -> adenosine [extracellular] + inosine [cytosol]
   Genes: FASN
   Evidence: PMID 1550832, 8438778 Closed in the default model.

3555. MAR04845
   adenosine [extracellular] + Na+ [extracellular] -> adenosine [cytosol] + Na+ [cytosol]
   Genes: SLC28A2 or SLC28A1 or SLC28A3
   Evidence: PMID 12856181, 10772724 Closed in the default model.

3556. MAR05032
   adenosine [cytosol] -> adenosine [extracellular]
   Genes: SLC29A1 or SLC29A4 or SLC29A2
   Evidence: PMID 12838422, 12006583, 14747464, 16595656, 17187757, 17279066, 7479738 Closed in the default model.

3557. MAR06355
   adenosine [extracellular] + 2 Na+ [extracellular] -> adenosine [cytosol] + 2 Na+ [cytosol]
   Genes: SLC28A3
   Evidence: PMID 12856181 Closed in the default model.

3558. MAR05031
   adenosine [cytosol] <-> adenosine [mitochondria]
   Genes: SLC29A1
   Evidence: PMID 12838422, 12006583, 14747464, 16595656, 17187757, 17279066, 7479738

3559. MAR07714
   adenosine [cytosol] -> adenosine [lysosome]
   Genes: SLC29A3 Closed in the default model.

3560. Adenosine Transport Cnt3
   adenosine [extracellular] + H+ [extracellular] -> adenosine [cytosol] + H+ [cytosol]
   Genes: SLC29A4 or SLC28A3 Closed in the default model.

3561. MAR05042
   inosine [cytosol] -> inosine [extracellular]
   Genes: SLC29A1 or SLC29A2
   Evidence: PMID 12838422, 12006583, 14747464, 16595656, 17187757, 17279066, 7479738 Closed in the default model.

3562. MAR06353
   inosine [extracellular] + Na+ [extracellular] -> inosine [cytosol] + Na+ [cytosol]
   Genes: SLC28A2 or SLC28A3
   Evidence: PMID 12856181, 10772724 Closed in the default model.

3563. Inosine Transport in via Proton Symport, Reversible
   H+ [extracellular] + inosine [extracellular] <-> H+ [cytosol] + inosine [cytosol]
   Genes: SLC28A3

3564. MAR06357
   inosine [extracellular] + 2 Na+ [extracellular] -> inosine [cytosol] + 2 Na+ [cytosol]
   Genes: SLC28A3
   Evidence: PMID 12856181 Closed in the default model.

3565. MAR04861
   inositol [cytosol] <-> inositol [extracellular]
   Genes: SLC2A13
   Evidence: PMID 10785372, 1313850, 1992775, 3085711, 7822436, 8240303

3566. MAR08911
   inositol [extracellular] + Na+ [extracellular] -> inositol [cytosol] + Na+ [cytosol]
   Genes: SLC5A3

3567. MAR04860
   inositol [cytosol] -> inositol [endoplasmic reticulum]
   Evidence: PMID 10785372, 1313850, 1992775, 3085711, 7822436, 8240303

3568. MAR08912
   inositol [extracellular] + 2 Na+ [extracellular] -> inositol [cytosol] + 2 Na+ [cytosol]
   Genes: SLC5A11 or SLC5A3

3569. MAR09611
   H+ [extracellular] + inositol [extracellular] -> H+ [cytosol] + inositol [cytosol]
   Genes: SLC2A13

3570. MAR04958
   ribose [cytosol] <-> ribose [extracellular]
   Evidence: PMID 15234337

3571. Ribose Transport in via Proton Symporter
   H+ [extracellular] + ribose [extracellular] -> H+ [cytosol] + ribose [cytosol]
   Evidence: PMID 15234337 Closed in the default model.

3572. MAR04983
   Na+ [extracellular] + thymidine [extracellular] -> Na+ [cytosol] + thymidine [cytosol]
   Genes: SLC28A1
   Evidence: PMID 12856181, 10772724 Closed in the default model.

3573. MAR05034
   thymidine [cytosol] -> thymidine [extracellular]
   Genes: SLC29A1 or SLC29A2
   Evidence: PMID 12838422, 12006583, 14747464, 16595656, 17187757, 17279066, 7479738 Closed in the default model.

3574. MAR06356
   2 Na+ [extracellular] + thymidine [extracellular] -> 2 Na+ [cytosol] + thymidine [cytosol]
   Genes: SLC28A3
   Evidence: PMID 12856181

3575. MAR05033
   thymidine [cytosol] -> thymidine [mitochondria]
   Genes: SLC29A1
   Evidence: PMID 12838422, 12006583, 14747464, 16595656, 17187757, 17279066, 7479738 Closed in the default model.

3576. MAR07726
   thymidine [cytosol] -> thymidine [lysosome]
   Genes: SLC29A3 Closed in the default model.

3577. Thymidine Transport in via Proton Symport Reversible
   H+ [extracellular] + thymidine [extracellular] -> H+ [cytosol] + thymidine [cytosol]
   Genes: SLC28A3 Closed in the default model.

3578. MAR04989
   nicotinate [cytosol] <-> nicotinate [extracellular]
   Evidence: PMID 17928533

3579. Transport of Nicotinate
   H+ [extracellular] + nicotinate [extracellular] -> H+ [cytosol] + nicotinate [cytosol]
   Genes: SLC22A13
   Evidence: PMID 18411268, 15728713 Closed in the default model.

3580. Nicotinate Transport by Smct1
   Na+ [extracellular] + nicotinate [extracellular] -> Na+ [cytosol] + nicotinate [cytosol]
   Genes: SLC5A8 Closed in the default model.

3581. MAR04992
   creatine [cytosol] <-> creatine [extracellular]
   Genes: SLC6A8
   Evidence: PMID 11165387, 12110547, 12145274, 15918910, 3896131, 9386672

3582. MAR08429
   creatine [extracellular] + 2 Na+ [extracellular] -> creatine [cytosol] + 2 Na+ [cytosol]
   Genes: SLC6A8 Closed in the default model.

3583. MAR08428
   creatine [cytosol] -> creatine [mitochondria] Closed in the default model.

3584. MAR05003
   cytidine [cytosol] <-> cytidine [extracellular]
   Genes: SLC29A1 or SLC29A2
   Evidence: PMID 12838422, 12006583, 14747464, 16595656, 17187757, 17279066, 7479738

3585. MAR05038
   cytidine [extracellular] + Na+ [extracellular] -> cytidine [cytosol] + Na+ [cytosol]
   Genes: SLC28A1
   Evidence: PMID 12856181, 10772724 Closed in the default model.

3586. MAR07723
   cytidine [cytosol] -> cytidine [mitochondria]
   Genes: SLC29A1 Closed in the default model.

3587. MAR08447
   cytidine [cytosol] -> cytidine [nucleus] Closed in the default model.

3588. MAR07722
   cytidine [cytosol] -> cytidine [lysosome]
   Genes: SLC29A3 Closed in the default model.

3589. MAR06361
   cytidine [extracellular] + 2 Na+ [extracellular] -> cytidine [cytosol] + 2 Na+ [cytosol]
   Genes: SLC28A3
   Evidence: PMID 12856181 Closed in the default model.

3590. Cytidine Transport in via Proton Symport, Reversible
   cytidine [extracellular] + H+ [extracellular] -> cytidine [cytosol] + H+ [cytosol]
   Genes: SLC28A3 Closed in the default model.

3591. MAR05008
   deoxyuridine [cytosol] -> deoxyuridine [extracellular]
   Genes: SLC29A1 or SLC29A2
   Evidence: PMID 12838422, 12006583, 14747464, 16595656, 17187757, 17279066, 7479738 Closed in the default model.

3592. MAR06352
   deoxyuridine [extracellular] + Na+ [extracellular] -> deoxyuridine [cytosol] + Na+ [cytosol]
   Genes: SLC28A2 or SLC28A1 or SLC28A3
   Evidence: PMID 12856181, 10772724 Closed in the default model.

3593. MAR08868
   deoxyuridine [cytosol] -> deoxyuridine [nucleus] Closed in the default model.

3594. MAR06362
   deoxyuridine [extracellular] + 2 Na+ [extracellular] -> deoxyuridine [cytosol] + 2 Na+ [cytosol]
   Genes: SLC28A3
   Evidence: PMID 12856181

3595. MAR05013
   spermine [cytosol] <-> spermine [extracellular]
   Genes: SLC22A1
   Evidence: PMID 1526979

3596. Spermine Transport via Proton Antiport
   H+ [cytosol] + spermine [extracellular] -> H+ [extracellular] + spermine [cytosol]
   Evidence: PMID 21749716 Closed in the default model.

3597. MAR05021
   ascorbate [extracellular] + Na+ [extracellular] -> ascorbate [cytosol] + Na+ [cytosol]
   Genes: SLC23A2 or SLC23A1
   Evidence: PMID 14977409

3598. MAR08618
   ascorbate [cytosol] <-> ascorbate [extracellular]

3599. MAR06275
   ascorbate [extracellular] + 2 Na+ [extracellular] -> ascorbate [cytosol] + 2 Na+ [cytosol]
   Genes: SLC23A2 or SLC23A1
   Evidence: PMID 12845532

3600. Transport of L-Ascorbate by Svct1 Or Svct2 Transporter
   ascorbate [extracellular] + ATP [cytosol] + H2O [cytosol] + 2 Na+ [extracellular] -> ADP [cytosol] + ascorbate [cytosol] + H+ [cytosol] + 2 Na+ [cytosol] + Pi [cytosol]
   Genes: SLC23A2 or SLC23A1
   Evidence: PMID 18094143, 11396616, 17222174

3601. MAR05035
   uridine [cytosol] -> uridine [extracellular]
   Genes: SLC29A1 or SLC29A2
   Evidence: PMID 12838422, 12006583, 14747464, 16595656, 17187757, 17279066, 7479738 Closed in the default model.

3602. MAR06351
   Na+ [extracellular] + uridine [extracellular] -> Na+ [cytosol] + uridine [cytosol]
   Genes: SLC28A2 or SLC28A1
   Evidence: PMID 12856181, 10772724 Closed in the default model.

3603. MAR07719
   uridine [cytosol] <-> uridine [mitochondria]
   Genes: SLC29A1

3604. MAR08862
   uridine [cytosol] -> uridine [nucleus] Closed in the default model.

3605. MAR07718
   uridine [cytosol] -> uridine [lysosome]
   Genes: SLC29A3 Closed in the default model.

3606. MAR06358
   2 Na+ [extracellular] + uridine [extracellular] -> 2 Na+ [cytosol] + uridine [cytosol]
   Genes: SLC28A3
   Evidence: PMID 12856181 Closed in the default model.

3607. Uridine Transport in via Proton Symport Reversible
   H+ [extracellular] + uridine [extracellular] -> H+ [cytosol] + uridine [cytosol]
   Genes: SLC28A3 Closed in the default model.

3608. MAR05039
   deoxyadenosine [extracellular] + Na+ [extracellular] -> deoxyadenosine [cytosol] + Na+ [cytosol]
   Genes: SLC28A1
   Evidence: PMID 12856181, 10772724 Closed in the default model.

3609. MAR06367
   deoxyadenosine [cytosol] -> deoxyadenosine [extracellular]
   Genes: SLC29A1 or SLC29A2
   Evidence: PMID 12838422, 12006583, 14747464, 16595656, 17187757, 17279066, 7479738 Closed in the default model.

3610. MAR06363
   deoxyadenosine [extracellular] + 2 Na+ [extracellular] -> deoxyadenosine [cytosol] + 2 Na+ [cytosol]
   Genes: SLC28A3
   Evidence: PMID 12856181 Closed in the default model.

3611. MAR05040
   deoxycytidine [extracellular] + Na+ [extracellular] -> deoxycytidine [cytosol] + Na+ [cytosol]
   Genes: SLC28A1
   Evidence: PMID 12856181, 10772724 Closed in the default model.

3612. MAR06368
   deoxycytidine [cytosol] <-> deoxycytidine [extracellular]
   Genes: SLC29A1 or SLC29A2
   Evidence: PMID 12838422, 12006583, 14747464, 16595656, 17187757, 17279066, 7479738

3613. MAR06364
   deoxycytidine [extracellular] + 2 Na+ [extracellular] -> deoxycytidine [cytosol] + 2 Na+ [cytosol]
   Genes: SLC28A3
   Evidence: PMID 12856181 Closed in the default model.

3614. MAR08475
   deoxycytidine [cytosol] <-> deoxycytidine [mitochondria]
   Genes: SLC29A1 or SLC29A2
   Evidence: PMID 12838422, 12006583, 14747464, 16595656, 17187757, 17279066, 7479738

3615. MAR08476
   deoxycytidine [cytosol] <-> deoxycytidine [nucleus]
   Genes: SLC29A1 or SLC29A2
   Evidence: PMID 12838422, 12006583, 14747464, 16595656, 17187757, 17279066, 7479738

3616. MAR05041
   deoxyguanosine [extracellular] + Na+ [extracellular] -> deoxyguanosine [cytosol] + Na+ [cytosol]
   Genes: SLC28A2
   Evidence: PMID 12856181, 10772724 Closed in the default model.

3617. MAR06366
   deoxyguanosine [cytosol] -> deoxyguanosine [extracellular]
   Genes: SLC29A1 or SLC29A2
   Evidence: PMID 12838422, 12006583, 14747464, 16595656, 17187757, 17279066, 7479738 Closed in the default model.

3618. MAR06359
   deoxyguanosine [extracellular] + 2 Na+ [extracellular] -> deoxyguanosine [cytosol] + 2 Na+ [cytosol]
   Genes: SLC28A3
   Evidence: PMID 12856181 Closed in the default model.

3619. MAR04997
   deoxyguanosine [cytosol] -> deoxyguanosine [mitochondria]
   Genes: SLC29A1 or SLC29A2
   Evidence: PMID 12006583, 16595656, 17187757, 3566277

3620. MAR05444
   ATP [cytosol] + H2O [cytosol] + S-glutathionyl-2-4-dinitrobenzene [cytosol] -> ADP [cytosol] + H+ [cytosol] + Pi [cytosol] + S-glutathionyl-2-4-dinitrobenzene [extracellular]
   Genes: ABCC5 Closed in the default model.

3621. MAR05445
   ATP [cytosol] + H2O [cytosol] + S-glutathionyl-ethacrynic acid [cytosol] -> ADP [cytosol] + H+ [cytosol] + Pi [cytosol] + S-glutathionyl-ethacrynic acid [extracellular]
   Genes: ABCC5 Closed in the default model.

3622. MAR05987
   Fe2+ [extracellular] + H+ [extracellular] -> Fe2+ [cytosol] + H+ [cytosol]
   Genes: SLC11A1 or SLC11A2 or SLC40A1
   Evidence: PMID 14530970

3623. MAR09197
   Fe2+ [cytosol] -> Fe2+ [extracellular]
   Genes: SLC40A1

3624. MAR05420
   Fe2+ [cytosol] -> Fe2+ [mitochondria]
   Genes: SLC25A37 or SLC25A28 Closed in the default model.

3625. Transport of Iron (Fe2+), Mitochondrial
   Fe2+ [cytosol] + H+ [inner mitochondria] -> Fe2+ [mitochondria] + H+ [mitochondria]
   Evidence: PMID 10383398, 12755454 Closed in the default model.

3626. MAR05989
   H+ [extracellular] + zinc [extracellular] -> H+ [cytosol] + zinc [cytosol]
   Genes: SLC7A6 or SLC39A14 or SLC11A2 or SLC39A8 or SLC39A5 or SLC39A6 or SLC39A3 or SLC39A1 or SLC39A4 or SLC39A2 or SLC39A10
   Evidence: PMID 14530970 Closed in the default model.

3627. MAR06370
   zinc [cytosol] -> zinc [extracellular]
   Genes: SLC30A1
   Evidence: PMID 12748859 Closed in the default model.

3628. MAR06059
   H+ [extracellular] + thiamin [extracellular] -> H+ [cytosol] + thiamin [cytosol]
   Genes: SLC19A2 or SLC19A3
   Evidence: PMID 14770311 Closed in the default model.

3629. Transport of Thiamine
   ATP [cytosol] + H2O [cytosol] + thiamin [cytosol] -> ADP [cytosol] + H+ [cytosol] + Pi [cytosol] + thiamin [extracellular]
   Evidence: PMID 10964259, 8254515 Closed in the default model.

3630. Thiamine Transprot (Passive - Red Blood Cell)
   thiamin [extracellular] -> thiamin [cytosol]
   Evidence: PMID 21749716 Closed in the default model.

3631. Thiamine Transport in via Proton Antiport
   H+ [cytosol] + thiamin [extracellular] <-> H+ [extracellular] + thiamin [cytosol]
   Genes: SLC19A2 or SLC19A3

3632. MAR06185
   HCO3- [cytosol] + prostaglandin D2 [extracellular] + S-glutathionyl-2-4-dinitrobenzene [cytosol] -> HCO3- [extracellular] + prostaglandin D2 [cytosol] + S-glutathionyl-2-4-dinitrobenzene [extracellular]
   Genes: SLCO1B1
   Evidence: PMID 14579113, 11076396 Closed in the default model.

3633. MAR06186
   HCO3- [cytosol] + prostaglandin D2 [extracellular] + S-glutathionyl-ethacrynic acid [cytosol] -> HCO3- [extracellular] + prostaglandin D2 [cytosol] + S-glutathionyl-ethacrynic acid [extracellular]
   Genes: SLCO1B1
   Evidence: PMID 14579113, 11076396 Closed in the default model.

3634. MAR06200
   HCO3- [cytosol] + prostaglandin F2alpha [extracellular] + S-glutathionyl-2-4-dinitrobenzene [cytosol] -> HCO3- [extracellular] + prostaglandin F2alpha [cytosol] + S-glutathionyl-2-4-dinitrobenzene [extracellular]
   Genes: SLCO1B1
   Evidence: PMID 14579113, 11076396 Closed in the default model.

3635. MAR06201
   HCO3- [cytosol] + prostaglandin F2alpha [extracellular] + S-glutathionyl-ethacrynic acid [cytosol] -> HCO3- [extracellular] + prostaglandin F2alpha [cytosol] + S-glutathionyl-ethacrynic acid [extracellular]
   Genes: SLCO1B1
   Evidence: PMID 14579113, 11076396 Closed in the default model.

3636. MAR06354
   deoxyinosine [extracellular] + Na+ [extracellular] -> deoxyinosine [cytosol] + Na+ [cytosol]
   Genes: SLC28A2 or SLC28A3
   Evidence: PMID 12856181, 10772724 Closed in the default model.

3637. MAR06369
   deoxyinosine [cytosol] -> deoxyinosine [extracellular]
   Genes: SLC29A1 or SLC29A2
   Evidence: PMID 12838422, 12006583, 14747464, 16595656, 17187757, 17279066, 7479738 Closed in the default model.

3638. MAR06365
   deoxyinosine [extracellular] + 2 Na+ [extracellular] -> deoxyinosine [cytosol] + 2 Na+ [cytosol]
   Genes: SLC28A3
   Evidence: PMID 12856181

3639. MAR06991
   nitrite [cytosol] <-> nitrite [extracellular]

3640. Nitrite Dioxide Transport, Assumed Diffusion
   H+ [extracellular] + nitrite [extracellular] -> H+ [cytosol] + nitrite [cytosol] Closed in the default model.

3641. MAR07629, EC 3.6.3.8
   ATP [cytosol] + 2 Ca2+ [cytosol] + H2O [cytosol] -> ADP [cytosol] + 2 Ca2+ [extracellular] + H+ [cytosol] + Pi [cytosol]
   Genes: ATP2C1 or ATP2B4 or ATP2C2 or ATP2B3 or ATP2B1 or ATP2A3 or ATP2B2 or ATP2A2 or ATP2A1 Closed in the default model.

3642. Na+/Ca2+-NH4+ Antiport
   Ca2+ [extracellular] + 4 Na+ [cytosol] + NH4+ [extracellular] -> Ca2+ [cytosol] + 4 Na+ [extracellular] + NH4+ [cytosol]
   Genes: SLC24A1 or SLC24A2
   Evidence: PMID 10484410, 10662833, 11294880, 12379639, 14770312, 9478004 Closed in the default model.

3643. MAR07630
   Ca2+ [cytosol] + 3 Na+ [extracellular] -> Ca2+ [extracellular] + 3 Na+ [cytosol]
   Genes: SLC8A3 or SLC8A2 or SLC8A1 Closed in the default model.

3644. Calcium (Ca+2) Transport via Diffusion (Extracellular to Cytosol)
   Ca2+ [extracellular] <-> Ca2+ [cytosol]
   Evidence: PMID 21749716

3645. MAR07631
   Ca2+ [cytosol] + K+ [cytosol] + 4 Na+ [extracellular] -> Ca2+ [extracellular] + K+ [extracellular] + 4 Na+ [cytosol]
   Genes: SLC24A1 or SLC24A4 or SLC24A2 or SLC24A3 or SLC24A5 Closed in the default model.

3646. MAR07632
   Ca2+ [cytosol] + 4 Na+ [extracellular] + NH3 [cytosol] -> Ca2+ [extracellular] + 4 Na+ [cytosol] + NH3 [extracellular]
   Genes: SLC24A1 or SLC24A2 Closed in the default model.

3647. Ca ATPase, EC 3.6.3.6
   ATP [cytosol] + Ca2+ [cytosol] + H2O [cytosol] -> ADP [cytosol] + Ca2+ [extracellular] + H+ [extracellular] + Pi [cytosol]
   Genes: ATP2B4 or ATP2B3 or ATP2B1 or ATP2B2
   Evidence: PMID 7876199, 8396145

3648. Transport of Homocarnosine
   Ca2+ [cytosol] + H+ [extracellular] + homocarnosine [cytosol] -> Ca2+ [extracellular] + H+ [cytosol] + homocarnosine [extracellular]
   Evidence: PMID 24514908 Closed in the default model.

3649. MAR07639
   D-aspartate [extracellular] + H+ [extracellular] + K+ [cytosol] + 3 Na+ [extracellular] -> D-aspartate [cytosol] + H+ [cytosol] + K+ [extracellular] + 3 Na+ [cytosol]
   Genes: SLC1A3 or SLC1A6 or SLC1A1 or SLC1A2 or SLC1A7 Closed in the default model.

3650. MAR07640
   D-aspartate [cytosol] <-> D-aspartate [peroxisome]

3651. D-Aspartate Transport, Extracellular
   D-aspartate [cytosol] <-> D-aspartate [extracellular]

3652. MAR07650
   ATP [cytosol] + estradiol-17beta 3-glucuronide [cytosol] + H2O [cytosol] -> ADP [cytosol] + estradiol-17beta 3-glucuronide [extracellular] + H+ [cytosol] + Pi [cytosol]
   Genes: ABCC4

3653. MAR07651
   estradiol-17beta 3-glucuronide [extracellular] + HCO3- [cytosol] -> estradiol-17beta 3-glucuronide [cytosol] + HCO3- [extracellular]
   Genes: SLCO1A2 or SLCO4A1 or SLCO1B3 or SLCO1B1 or SLCO1C1 Closed in the default model.

3654. MAR07649
   estradiol-17beta 3-glucuronide [cytosol] <-> estradiol-17beta 3-glucuronide [endoplasmic reticulum]
   Genes: SLCO1A2 or SLCO4A1 or SLCO1B3 or SLCO1B1 or SLCO1C1

3655. 17Beta-Estradiol 3-Glucosiduronic Acid Transport by ABCa8
   ATP [cytosol] + estradiol-17beta 3-glucuronide [extracellular] + H2O [cytosol] -> ADP [cytosol] + estradiol-17beta 3-glucuronide [cytosol] + H+ [cytosol] + Pi [cytosol]
   Genes: ABCA8 Closed in the default model.

3656. MAR07666
   biotin [extracellular] + H+ [extracellular] -> biotin [cytosol] + H+ [cytosol]
   Genes: SLC16A1 Closed in the default model.

3657. MAR07665
   biotin [cytosol] <-> biotin [nucleus]

3658. Release of Biotin Across the Basolatral Membrane
   biotin [cytosol] -> biotin [extracellular]
   Evidence: PMID 1953660, 21749321 Closed in the default model.

3659. MAR07667
   ATP [cytosol] + biotin [extracellular] + H2O [cytosol] + 2 Na+ [extracellular] -> ADP [cytosol] + biotin [cytosol] + H+ [cytosol] + 2 Na+ [cytosol] + Pi [cytosol]
   Genes: SLC5A6

3660. MAR09609
   biotin [extracellular] + 2 Na+ [extracellular] -> biotin [cytosol] + 2 Na+ [cytosol]
   Genes: SLC5A6

3661. Biotin Transport via Sodium Symport
   ATP [cytosol] + biotin [extracellular] + H2O [cytosol] + Na+ [extracellular] -> ADP [cytosol] + biotin [cytosol] + H+ [cytosol] + Na+ [cytosol] + Pi [cytosol]
   Genes: SLC5A6
   Evidence: PMID 10329687, 10334869, 12646417, 15561972, 9516450

3662. Biotin Uptake (Antiport)
   biotin [extracellular] + H+ [cytosol] -> biotin [cytosol] + H+ [extracellular]
   Genes: SLC19A3
   Evidence: PMID 14770311, 15623830 Closed in the default model.

3663. MAR08015
   vitamin D3 [cytosol] -> vitamin D3 [extracellular]

3664. MAR08076
   2 HCO3- [cytosol] + Na+ [cytosol] -> 2 HCO3- [extracellular] + Na+ [extracellular]
   Genes: SLC4A7 or SLC4A4 or SLC4A9 or SLC4A5 Closed in the default model.

3665. MAR08077
   3 HCO3- [cytosol] + Na+ [cytosol] -> 3 HCO3- [extracellular] + Na+ [extracellular]
   Genes: SLC4A7 or SLC4A4 or SLC4A9 or SLC4A5 Closed in the default model.

3666. MAR08364
   acetone [extracellular] + H+ [extracellular] -> acetone [cytosol] + H+ [cytosol]
   Genes: SLC16A7 or SLC16A3 or SLC16A1 Closed in the default model.

3667. MAR08365
   acetone [cytosol] + H+ [inner mitochondria] -> acetone [mitochondria] + H+ [mitochondria]
   Genes: SLC16A1 Closed in the default model.

3668. Free Diffusion
   acetone [mitochondria] -> acetone [extracellular]
   Evidence: PMID 4358819

3669. MAR08635
   bilirubin [extracellular] + HCO3- [cytosol] -> bilirubin [cytosol] + HCO3- [extracellular]
   Genes: SLCO1B1 Closed in the default model.

3670. MAR08922
   2 ATP [cytosol] + 2 H2O [cytosol] + 3 L-metanephrine [cytosol] -> 2 ADP [cytosol] + 2 H+ [cytosol] + 3 L-metanephrine [extracellular] + 2 Pi [cytosol]

3671. Transport of Metanephrine
   L-metanephrine [extracellular] -> L-metanephrine [cytosol]
   Evidence: PMID 24870542 Closed in the default model.

3672. Metanephrine Secretion via Secretory Vesicle (ATP Driven), EC 1.1.1.37
   ATP [cytosol] + H2O [cytosol] + L-metanephrine [cytosol] -> ADP [cytosol] + H+ [cytosol] + L-metanephrine [extracellular] + Pi [cytosol] Closed in the default model.

3673. MAR08923
   ATP [cytosol] + H2O [cytosol] + phylloquinone [extracellular] -> ADP [cytosol] + H+ [cytosol] + phylloquinone [cytosol] + Pi [cytosol] Closed in the default model.

3674. Transport of Vitamin K into Lymph
   phylloquinone [cytosol] -> phylloquinone [extracellular]
   Evidence: PMID 18841274 Closed in the default model.

3675. MAR08929
   D-proline [extracellular] + H+ [extracellular] -> D-proline [cytosol] + H+ [cytosol]
   Genes: SLC36A1 Closed in the default model.

3676. D-Proline Transport, Extracellular
   D-proline [cytosol] -> D-proline [extracellular] Closed in the default model.

3677. MAR08932
   HCO3- [cytosol] + prostaglandin D2 [extracellular] -> HCO3- [extracellular] + prostaglandin D2 [cytosol]
   Genes: SLCO2A1 Closed in the default model.

3678. MAR09178
   etiocholanolone [cytosol] <-> etiocholanolone [extracellular]

3679. MAR09180
   D-ornithine [cytosol] <-> D-ornithine [extracellular]

3680. MAR09195
   creatinine [cytosol] <-> creatinine [extracellular]
   Genes: SLC22A2

3681. MAR09619
   creatinine [extracellular] + H+ [extracellular] -> creatinine [cytosol] + H+ [cytosol]
   Genes: SLC47A1 or SLC47A2 Closed in the default model.

3682. MAR09649
   coproporphyrin I [cytosol] <-> coproporphyrin I [extracellular]

3683. Transport by OATP1B Carriers into Extracellular Space
   coproporphyrin I [extracellular] + HCO3- [cytosol] -> coproporphyrin I [cytosol] + HCO3- [extracellular]
   Genes: SLCO1B3 or SLCO1B1
   Evidence: PMID 26383540 Closed in the default model.

3684. Transport by Atb Binding Cassette Transporter ABCc2 into Extracellular Space, EC 3.6.3.44
   ATP [cytosol] + coproporphyrin I [cytosol] + H2O [cytosol] -> ADP [cytosol] + coproporphyrin I [extracellular] + H+ [cytosol] + Pi [cytosol]
   Genes: ABCC2
   Evidence: PMID 19656454 Closed in the default model.

3685. MAR09650
   coproporphyrin III [cytosol] <-> coproporphyrin III [extracellular]

3686. Transport by OATP1B Carriers into Extracellular Space, EC 3.6.3.44
   coproporphyrin III [extracellular] + HCO3- [cytosol] -> coproporphyrin III [cytosol] + HCO3- [extracellular]
   Genes: SLCO1B3 or SLCO1B1 or SLCO2B1
   Evidence: PMID 26383540

3687. Transport by Atb Binding Cassette Transporter ABCc2 into Extracellular Space
   ATP [cytosol] + coproporphyrin III [cytosol] + H2O [cytosol] -> ADP [cytosol] + coproporphyrin III [extracellular] + H+ [cytosol] + Pi [cytosol]
   Genes: ABCC2 or ABCB6
   Evidence: PMID 19656454, 25573285 Closed in the default model.

3688. MAR02116
   vitamin D3 [cytosol] + H+ [inner mitochondria] -> H+ [mitochondria] + vitamin D3 [mitochondria]
   Genes: FOSL1 Closed in the default model.

3689. Vitamin D3 Transport from Mitochondria
   vitamin D3 [mitochondria] -> vitamin D3 [cytosol] Closed in the default model.

3690. Vitamin D3 Transport in Mitochondria
   vitamin D3 [cytosol] -> vitamin D3 [mitochondria] Closed in the default model.

3691. MAR02127
   calcitriol [cytosol] <-> calcitriol [mitochondria]

3692. MAR02141, EC 1.14.13.126
   calcitriol + H+ + NADPH + O2 -> calcitetrol + H2O + NADP+  (mitochondria)
   Genes: CYP24A1

3693. MAR04743
   5-aminolevulinate [cytosol] <-> 5-aminolevulinate [mitochondria]

3694. MAR06332
   ATP [mitochondria] + dADP [cytosol] -> ATP [cytosol] + dADP [mitochondria]
   Genes: SLC25A19
   Evidence: PMID 14598172

3695. MAR07804
   dADP [mitochondria] + dCDP [cytosol] <-> dADP [cytosol] + dCDP [mitochondria]
   Genes: SLC25A19

3696. MAR06335
   ADP [mitochondria] + dADP [cytosol] -> ADP [cytosol] + dADP [mitochondria]
   Genes: SLC25A19
   Evidence: PMID 14598172

3697. MAR07806
   dADP [mitochondria] + dGDP [cytosol] <-> dADP [cytosol] + dGDP [mitochondria]
   Genes: SLC25A19

3698. MAR07812
   dADP [cytosol] + dUDP [mitochondria] <-> dADP [mitochondria] + dUDP [cytosol]
   Genes: SLC25A19

3699. MAR07820
   dADP [cytosol] + dTDP [mitochondria] <-> dADP [mitochondria] + dTDP [cytosol]
   Genes: SLC25A19

3700. MAR07831
   dADP [mitochondria] + dUTP [cytosol] -> dADP [cytosol] + dUTP [mitochondria]
   Genes: SLC25A19

3701. MAR07838
   dADP [mitochondria] + dTTP [cytosol] -> dADP [cytosol] + dTTP [mitochondria]
   Genes: SLC25A19

3702. MAR07844
   dADP [mitochondria] + dCTP [cytosol] -> dADP [cytosol] + dCTP [mitochondria]
   Genes: SLC25A19

3703. MAR07847
   dADP [mitochondria] + dGTP [cytosol] -> dADP [cytosol] + dGTP [mitochondria]
   Genes: SLC25A19

3704. MAR07854
   dADP [mitochondria] + dATP [cytosol] -> dADP [cytosol] + dATP [mitochondria]
   Genes: SLC25A19

3705. MAR07808
   dTDP [cytosol] + dUDP [mitochondria] <-> dTDP [mitochondria] + dUDP [cytosol]
   Genes: SLC25A19

3706. MAR07818
   dGDP [cytosol] + dTDP [mitochondria] <-> dGDP [mitochondria] + dTDP [cytosol]
   Genes: SLC25A19

3707. MAR07810
   dGDP [cytosol] + dUDP [mitochondria] <-> dGDP [mitochondria] + dUDP [cytosol]
   Genes: SLC25A19

3708. MAR07824
   dCDP [mitochondria] + dGDP [cytosol] <-> dCDP [cytosol] + dGDP [mitochondria]
   Genes: SLC25A19

3709. MAR07814
   dCDP [cytosol] + dUDP [mitochondria] <-> dCDP [mitochondria] + dUDP [cytosol]
   Genes: SLC25A19

3710. MAR07822
   dCDP [cytosol] + dTDP [mitochondria] <-> dCDP [mitochondria] + dTDP [cytosol]
   Genes: SLC25A19

3711. MAR07830
   dATP [cytosol] + dCDP [mitochondria] -> dATP [mitochondria] + dCDP [cytosol]
   Genes: SLC25A19

3712. MAR07825
   ADP [mitochondria] + dCDP [cytosol] -> ADP [cytosol] + dCDP [mitochondria]
   Genes: SLC25A19

3713. MAR07832
   dCDP [mitochondria] + dUTP [cytosol] -> dCDP [cytosol] + dUTP [mitochondria]
   Genes: SLC25A19

3714. MAR07826
   ATP [mitochondria] + dCDP [cytosol] -> ATP [cytosol] + dCDP [mitochondria]
   Genes: SLC25A19

3715. MAR07840
   dCDP [mitochondria] + dTTP [cytosol] -> dCDP [cytosol] + dTTP [mitochondria]
   Genes: SLC25A19

3716. MAR07841
   dCDP [mitochondria] + dCTP [cytosol] -> dCDP [cytosol] + dCTP [mitochondria]
   Genes: SLC25A19

3717. MAR07852
   dCDP [mitochondria] + dGTP [cytosol] -> dCDP [cytosol] + dGTP [mitochondria]
   Genes: SLC25A19

3718. MAR07815
   ATP [mitochondria] + dTDP [cytosol] -> ATP [cytosol] + dTDP [mitochondria]
   Genes: SLC25A19

3719. MAR07827
   dTDP [mitochondria] + dUTP [cytosol] -> dTDP [cytosol] + dUTP [mitochondria]
   Genes: SLC25A19

3720. MAR07816
   ADP [mitochondria] + dTDP [cytosol] -> ADP [cytosol] + dTDP [mitochondria]
   Genes: SLC25A19

3721. MAR07836
   dTDP [mitochondria] + dTTP [cytosol] -> dTDP [cytosol] + dTTP [mitochondria]
   Genes: SLC25A19

3722. MAR07856
   dTDP [cytosol] -> dTDP [nucleus] Closed in the default model.

3723. MAR07848
   dATP [cytosol] + dTDP [mitochondria] -> dATP [mitochondria] + dTDP [cytosol]
   Genes: SLC25A19

3724. MAR07850
   dGTP [cytosol] + dTDP [mitochondria] -> dGTP [mitochondria] + dTDP [cytosol]
   Genes: SLC25A19

3725. MAR06334
   ATP [mitochondria] + dUDP [cytosol] -> ATP [cytosol] + dUDP [mitochondria]
   Genes: SLC25A19
   Evidence: PMID 14598172

3726. MAR07828
   dUDP [mitochondria] + dUTP [cytosol] -> dUDP [cytosol] + dUTP [mitochondria]
   Genes: SLC25A19

3727. MAR06337
   ADP [mitochondria] + dUDP [cytosol] -> ADP [cytosol] + dUDP [mitochondria]
   Genes: SLC25A19
   Evidence: PMID 14598172

3728. MAR07835
   dTTP [cytosol] + dUDP [mitochondria] -> dTTP [mitochondria] + dUDP [cytosol]
   Genes: SLC25A19

3729. MAR07858
   dUDP [cytosol] -> dUDP [nucleus] Closed in the default model.

3730. MAR07839
   dATP [cytosol] + dUDP [mitochondria] -> dATP [mitochondria] + dUDP [cytosol]
   Genes: SLC25A19

3731. MAR07842
   dCTP [cytosol] + dUDP [mitochondria] -> dCTP [mitochondria] + dUDP [cytosol]
   Genes: SLC25A19

3732. MAR07849
   dGTP [cytosol] + dUDP [mitochondria] -> dGTP [mitochondria] + dUDP [cytosol]
   Genes: SLC25A19

3733. MAR07829
   dGDP [mitochondria] + dUTP [cytosol] -> dGDP [cytosol] + dUTP [mitochondria]
   Genes: SLC25A19

3734. MAR06333
   ATP [mitochondria] + dGDP [cytosol] -> ATP [cytosol] + dGDP [mitochondria]
   Genes: SLC25A19
   Evidence: PMID 14598172

3735. MAR07837
   dGDP [mitochondria] + dTTP [cytosol] -> dGDP [cytosol] + dTTP [mitochondria]
   Genes: SLC25A19

3736. MAR06336
   ADP [mitochondria] + dGDP [cytosol] -> ADP [cytosol] + dGDP [mitochondria]
   Genes: SLC25A19
   Evidence: PMID 14598172

3737. MAR07843
   dCTP [cytosol] + dGDP [mitochondria] -> dCTP [mitochondria] + dGDP [cytosol]
   Genes: SLC25A19

3738. MAR07851
   dGDP [mitochondria] + dGTP [cytosol] -> dGDP [cytosol] + dGTP [mitochondria]
   Genes: SLC25A19

3739. MAR07853
   dATP [cytosol] + dGDP [mitochondria] -> dATP [mitochondria] + dGDP [cytosol]
   Genes: SLC25A19

3740. MAR09179
   D-ornithine [cytosol] -> D-ornithine [peroxisome] Closed in the default model.

3741. Transport of Ornithine, Peroxisomal
   D-ornithine [peroxisome] + H+ [cytosol] <-> D-ornithine [cytosol] + H+ [peroxisome]
   Evidence: PMID 12807890

3742. Transport of Ornithine, Extracellular Space
   D-ornithine [cytosol] + H+ [extracellular] -> D-ornithine [extracellular] + H+ [cytosol]
   Evidence: PMID 12807890 Closed in the default model.

3743. MAR05424
   N-acetylneuraminate [cytosol] <-> N-acetylneuraminate [nucleus]

3744. MAR08828
   PI pool [cytosol] -> PI pool [nucleus] Closed in the default model.

3745. MAR08894
   GMP [cytosol] -> GMP [nucleus] Closed in the default model.

3746. MAR07196
   H+ [cytosol] + N-acetylneuraminate [cytosol] <-> H+ [lysosome] + N-acetylneuraminate [lysosome]
   Genes: SLC17A5

3747. MAR07727
   GMP [cytosol] -> GMP [lysosome] Closed in the default model.

3748. MAR07331
   GMP [cytosol] <-> GMP [Golgi apparatus]

3749. MAR07733
   GDP-L-fucose [cytosol] + GMP [Golgi apparatus] <-> GDP-L-fucose [Golgi apparatus] + GMP [cytosol]
   Genes: SLC35C1

3750. MAR01672
   7alpha-hydroxycholest-4-en-3-one [cytosol] -> 7alpha-hydroxycholest-4-en-3-one [endoplasmic reticulum]
   Evidence: PMID 12543708 Closed in the default model.

3751. Active Transport
   7alpha-hydroxycholest-4-en-3-one [endoplasmic reticulum] + ATP [endoplasmic reticulum] + H2O [endoplasmic reticulum] -> 7alpha-hydroxycholest-4-en-3-one [cytosol] + ADP [endoplasmic reticulum] + H+ [endoplasmic reticulum] + Pi [endoplasmic reticulum]
   Evidence: PMID 12543708 Closed in the default model.

3752. Transport of 7Alpha-Hydroxycholest-4-En-3-One, Active Transport
   7alpha-hydroxycholest-4-en-3-one [cytosol] + ATP [cytosol] + H2O [cytosol] -> ADP [cytosol] + H+ [cytosol] + Pi [cytosol] + 7alpha-hydroxycholest-4-en-3-one [extracellular]
   Genes: ABCB11 or ABCC3 or ABCC11
   Evidence: PMID 19498215 Closed in the default model.

3753. Transport of 7Alpha-Hydroxycholest-4-En-3-One, Sodium Symport
   7alpha-hydroxycholest-4-en-3-one [cytosol] + Na+ [cytosol] -> Na+ [extracellular] + 7alpha-hydroxycholest-4-en-3-one [extracellular]
   Genes: SLC10A1
   Evidence: PMID 19498215 Closed in the default model.

3754. MAR05203
   apoB100 [cytosol] -> apoB100 [endoplasmic reticulum]
   Evidence: PMID 12006608 Closed in the default model.

3755. MAR05211
   apoE [cytosol] -> apoE [endoplasmic reticulum]
   Evidence: PMID 12006608 Closed in the default model.

3756. MAR09177
   etiocholanolone [cytosol] <-> etiocholanolone [endoplasmic reticulum]

3757. Transport of 3Alpha-Hydroxy-5Beta-Androstan-17-One, Endoplasmatic Reticulum
   ATP [cytosol] + etiocholanolone [endoplasmic reticulum] + H2O [cytosol] -> ADP [cytosol] + etiocholanolone [cytosol] + H+ [cytosol] + Pi [cytosol]
   Evidence: PMID 15290871 Closed in the default model.

3758. Transport of 3Alpha-Hydroxy-5Beta-Androstan-17-One, Extracellular
   ATP [cytosol] + etiocholanolone [cytosol] + H2O [cytosol] -> ADP [cytosol] + etiocholanolone [extracellular] + H+ [cytosol] + Pi [cytosol]
   Genes: ABCB1
   Evidence: PMID 15290871 Closed in the default model.

3759. Transport of Pristanoyl Coenzyme A, Peroxisomal
   Pristanoyl Coenzyme A [peroxisome] <-> Pristanoyl Coenzyme A [cytosol]

3760. Transport of Pristanoylcoa from Cytosol to Peroxisomes.
   ATP [cytosol] + H2O [cytosol] + Pristanoyl Coenzyme A [cytosol] -> ADP [cytosol] + H+ [cytosol] + Pi [cytosol] + Pristanoyl Coenzyme A [peroxisome]
   Genes: ABCD3
   Evidence: PMID 11356164 Closed in the default model.

3761. Phosphatidylserine Flippase
   ATP [cytosol] + H2O [cytosol] + PS-LD pool [extracellular] -> ADP [cytosol] + H+ [cytosol] + Pi [cytosol] + PS-LD pool [cytosol]
   Genes: ATP8A1 or ATP10A
   Evidence: PMID 10198212, 10856717, 11353404 Closed in the default model.

3762. Phosphatidylserine Flippase
   ATP [cytosol] + H2O [cytosol] + PS-LD pool [cytosol] -> ADP [cytosol] + H+ [cytosol] + Pi [cytosol] + PS-LD pool [mitochondria]
   Genes: ATP8A1 or ATP10A
   Evidence: PMID 10198212, 10856717, 11353404 Closed in the default model.

3763. Transport of Phosphatidylserine, EC 2.7.8.8
   PS-LD pool [extracellular] <-> PS-LD pool [cytosol]

3764. Phosphatidylserine Transport by ABCa1
   ATP [cytosol] + H2O [cytosol] + PS-LD pool [cytosol] -> ADP [cytosol] + H+ [cytosol] + Pi [cytosol] + PS-LD pool [extracellular]
   Genes: ABCA1 Closed in the default model.

3765. Cholesterol Ester Transporter
   cholesterol-ester pool [extracellular] -> cholesterol-ester pool [cytosol]
   Evidence: PMID 12840657 Closed in the default model.

3766. Transport of Cholesterol Ester
   cholesterol-ester pool [cytosol] -> cholesterol-ester pool [extracellular]

3767. Free Diffusion
   HCO3- [cytosol] -> HCO3- [mitochondria]
   Evidence: PMID 911815 Closed in the default model.

3768. Release of B12 by SIMPle Diffusion
   cobamide-coenzyme [cytosol] -> cobamide-coenzyme [extracellular] Closed in the default model.

3769. Transport of Adenosylcobalamin into the Intestine
   cobamide-coenzyme [extracellular] -> cobamide-coenzyme [cytosol]
   Genes: CUBN and CBLIF and AMN
   Evidence: PMID 19832808 Closed in the default model.

3770. Transport of Glycylproline by the Apical Pept1 Amino Acid Transporters
   H+ [extracellular] + Glycylproline [extracellular] -> H+ [cytosol] + Glycylproline [cytosol]
   Genes: SLC15A1
   Evidence: PMID 7858848, 14965252, 14977407, 10330047 Closed in the default model.

3771. Transport of Glycylproline
   Glycylproline [cytosol] <-> Glycylproline [extracellular]
   Evidence: PMID 24870542

3772. Transport of Leucylleucine by the Apical Pept1 Amino Acid Transporters
   H+ [extracellular] + Leucylleucine [extracellular] -> H+ [cytosol] + Leucylleucine [cytosol]
   Genes: SLC15A1
   Evidence: PMID 7858848, 14965252, 14977407, 10330047 Closed in the default model.

3773. Transport of Leucylleucine, Reversible
   Leucylleucine [cytosol] <-> Leucylleucine [extracellular]
   Evidence: PMID 24870542

3774. Transport of Prolylglycine by the Apical Pept1 Amino Acid Transporters
   H+ [extracellular] + L-Prolinylglycine [extracellular] -> H+ [cytosol] + L-Prolinylglycine [cytosol]
   Genes: SLC15A1
   Evidence: PMID 7858848, 14965252, 14977407, 10330047 Closed in the default model.

3775. Transport of Prolylglycine
   L-Prolinylglycine [cytosol] <-> L-Prolinylglycine [extracellular]
   Evidence: PMID 24870542